Generated by homology with MetaCyc database (JunGeng/Microbiota-D3): Calvin-Benson-Bassham cycle
Organism: Ruminococcus bromii
8 reactions and 7 genes.

- beta-D-fructose 1,6-bisphosphate + H2O => beta-D-fructofuranose 6-phosphate + phosphate in the system. fructose-1,6-bisphosphatase;fructose 1,6-bisphosphatase;fructose-1,6-biphosphate phosphatase (EC 3.1.3.11), encoded by WP_092976872.1.
- D-erythrose 4-phosphate + D-xylulose 5-phosphate <=> beta-D-fructofuranose 6-phosphate + D-glyceraldehyde 3-phosphate in the system. transketolase;D-fructose 6-phosphate:D-glyceraldehyde-3-phosphate glycolaldehydetransferase (EC 2.2.1.1), encoded by WP_092975270.1.
- beta-D-fructose 1,6-bisphosphate <=> glycerone phosphate + D-glyceraldehyde 3-phosphate in the system. fructose-bisphosphate aldolase;fructose-1,6-bisphosphate aldolase;D-fructose-1,6-bisphosphate D-glyceraldehyde-3-phosphate-lyase (glycerone-phosphate-forming);fructose bisphosphate aldolase;D-fructose 1,6-bisphosphate aldolase (EC 4.1.2.13), encoded by WP_092978999.1.
- D-glyceraldehyde 3-phosphate <=> glycerone phosphate in the system. triose phosphate isomerase;D-glyceraldehyde-3-phosphate aldose-ketose-isomerase;triosephosphate isomerase;triose-phosphate isomerase (EC 5.3.1.1), encoded by WP_092973848.1 or WP_092973851.1.
- Sedoheptulose7-phosphate + D-glyceraldehyde 3-phosphate <=> ribose-5-phosphate + D-xylulose 5-phosphate in the system. transketolase;sedoheptulose-7-phosphate:D-glyceraldehyde-3-phosphate glycoaldehyde transferase (EC 2.2.1.1), encoded by WP_092975270.1.
- ribose-5-phosphate <=> D-ribulose 5-phosphate in the system. ribose-5-phosphate isomerase;ribose-5-phosphate isomerase A;ribose 5-phosphate isomerase (EC 5.3.1.6), encoded by WP_092974471.1.
- D-ribulose 5-phosphate <=> D-xylulose 5-phosphate in the system. ribulose-phosphate 3-epimerase;ribulose phosphate 3-epimerase;pentose-5-phosphate 3-epimerase (EC 5.1.3.1), encoded by WP_092977954.1.
- ATP + 3-phospho-D-glycerate <=> ADP + 3-phospho-D-glyceroyl-phosphate in the system. phosphoglycerate kinase;3-phosphoglycerate kinase (EC 2.7.2.3), encoded by WP_092973851.1.